One subsystem of 1196162.3 (emmamglass/PATHGENN), a genome-scale metabolic model of Listeria monocytogenes serotype 4b str. 10-0809: 5 reactions and 10 genes.
The model file names no subsystems; reactions are grouped by the subsystem or pathway that their identifiers have in BiGG, VMH, KEGG or MetaCyc, so a group may be only a fragment of its pathway.
Identifiers like lmf:LMOf2365_2576 are KEGG genes, often of other species, which seem to stand in for this genome's matching genes.

1. Acylamide aminohydrolase, EC 3.5.1.4
   Benzamide + H2O → Benzoate + NH3  (cytosol)
   Genes: lmf:LMOf2365_2576 or fbt:D770_25305 or lagg:B0E33_10030 or lmf:LMOf2365_0866

2. 4-Nitrophenylphosphatase, EC 3.1.3.1, 3.1.3.2, 3.1.3.41
   4-Nitrophenyl phosphate + H2O ⇌ PNP + Phosphate  (cytosol)
   Genes: salr:FQU85_09145 or lmf:LMOf2365_2375

3. vanillin:NAD oxidoreductase, EC 1.2.1.67
   Vanillin + H2O + NAD ⇌ Vanillate + NADH + 2 H+  (cytosol)
   Genes: phr:C6569_00880 or pstg:E8M01_18255

4. rxn07541, EC 1.7.1.-
   o-Nitrobenzoate + 2 NADPH + 2 H+ ⇌ o-Hydroxylaminobenzoate + H2O + 2 NADP  (cytosol)
   Genes: ag:BAF56676

5. Benzoyl phosphate phosphohydrolase, EC 3.6.1.7
   Benzoyl phosphate + H2O → Phosphate + H+ + Benzoate  (cytosol)
   Genes: lmo:lmo1381

Subsystem: Aminobenzoate degradation